KBase model GCF_000092205.1: One carbon pool by folate
Organism: Desulfurivibrio alkaliphilus AHT 2
7 reactions and 5 genes.
The model file names no subsystems; reactions are grouped by the subsystem or pathway that their identifiers have in BiGG, VMH, KEGG or MetaCyc, so a group may be only a fragment of its pathway.

1. 5-methyltetrahydrofolate:NADP+ oxidoreductase (rxn00910_c0), EC 1.5.1.20
   NADP + 5-Methyltetrahydrofolate <=> NADPH + H+ + 5-10-Methylenetetrahydrofolate  (cytosol)
   Genes: DAAHT2_RS04195 and DAAHT2_RS12315

2. 5,10-methylenetetrahydrofolate:NADP+ oxidoreductase (rxn00907_c0), EC 1.5.1.5
   NADP + 5-10-Methylenetetrahydrofolate <=> NADPH + 5-10-Methenyltetrahydrofolate  (cytosol)
   Genes: DAAHT2_RS04205

3. 5,10-Methenyltetrahydrofolate 5-hydrolase(decyclizing) (rxn01211_c0), EC 3.5.4.9
   H2O + 5-10-Methenyltetrahydrofolate <=> H+ + 10-Formyltetrahydrofolate  (cytosol)
   Genes: DAAHT2_RS04250 or DAAHT2_RS04205

4. Formate:tetrahydrofolate ligase (ADP-forming) (rxn00690_c0), EC 6.3.4.3
   ATP + Formate + Tetrahydrofolate <=> ADP + Phosphate + 10-Formyltetrahydrofolate  (cytosol)
   Genes: DAAHT2_RS04250

5. 5-methyltetrahydrofolate:NAD+ oxidoreductase (rxn04954_c0), EC 1.5.1.20
   NAD + 5-Methyltetrahydrofolate <=> NADH + H+ + 5-10-Methylenetetrahydrofolate  (cytosol)
   Genes: DAAHT2_RS04195 and DAAHT2_RS12315

6. 5-Formyltetrahydrofolate cyclo-ligase (ADP-forming) (rxn01653_c0), EC 6.3.3.2
   ATP + 5-Formyltetrahydrofolate => ADP + Phosphate + 5-10-Methenyltetrahydrofolate  (cytosol)
   Genes: DAAHT2_RS08170

7. 5,6,7,8-Tetrahydrofolate:NADP+ oxidoreductase (rxn00686_c0), EC 1.5.1.3
   NADPH + H+ + Dihydrofolate => NADP + Tetrahydrofolate  (cytosol)

Genes: DAAHT2_RS04195, DAAHT2_RS12315, DAAHT2_RS04205, DAAHT2_RS04250, DAAHT2_RS08170